One subsystem of KBase model GCF_000306885.1, a genome-scale metabolic model of Wolbachia endosymbiont of Onchocerca ochengi: 6 reactions and 1 gene.
The model file names no subsystems; reactions are grouped by the subsystem or pathway that their identifiers have in BiGG, VMH, KEGG or MetaCyc, so a group may be only a fragment of its pathway.

reaction | equation | compartment | EC | gene rule | PMID
ATP:NAD+ 2'-phosphotransferase | ATP + NAD <-> NADP + ADP + H+ | cytosol | 2.7.1.23 | WOO_RS01340 | -
Nicotinate D-ribonucleotide:diphosphate phosphoribosyltransferase | PRPP + Niacin -> PPi + Nicotinate ribonucleotide | cytosol | 2.4.2.11 | - | -
ATP:nicotinamide-nucleotide adenylyltransferase | ATP + Nicotinate ribonucleotide -> PPi + Deamido-NAD | cytosol | 2.7.7.1, 2.7.7.18 | - | -
Deamido-NAD+:L-glutamine amido-ligase (AMP-forming) | H2O + ATP + L-Glutamine + Deamido-NAD -> NAD + PPi + AMP + L-Glutamate + 2 H+ | cytosol | 6.3.5.1 | - | -
glycerone phosphate:iminosuccinate alkyltransferase (cyclizing) | Glycerone-phosphate + Iminoaspartate -> 2 H2O + Phosphate + Quinolinate | cytosol | 2.5.1.72 | - | -
Nicotinate-nucleotide:pyrophosphate phosphoribosyltransferase (carboxylating) | H+ + PRPP + Quinolinate -> CO2 + PPi + Nicotinate ribonucleotide | cytosol | 2.4.2.19 | - | -

Subsystem: Nicotinate and nicotinamide metabolism